A KEGG organism pathway
Organism: Thalassolituus oleivorans R6-15 (Prokaryotes > Bacteria > other Gammaproteobacteria > Thalassolituus)
Genes are placed on KEGG's reference pathway by orthology. The organism may not use every step.

Reaction sequence 1:
1) Starch => D-Glucose 1-phosphate. Starch + Orthophosphate <=> Amylose + D-Glucose 1-phosphate (R02111, EC 2.4.1.1). Catalysed by glycogen phosphorylase: R615_08880.
2) D-Glucose 1-phosphate <=> D-Glucose 6-phosphate (R08639, EC 5.4.2.2). Catalysed by phosphoglucomutase: R615_08860; phosphomannomutase / phosphoglucomutase: R615_00930.

Further reactions:
- D-Glucose 1-phosphate => UDP-glucose. UTP + D-Glucose 1-phosphate <=> Diphosphate + UDP-glucose (R00289, EC 2.7.7.9). Catalysed by UTP--glucose-1-phosphate uridylyltransferase: R615_07075.
- D-Glucose 6-phosphate <=> D-Fructose 6-phosphate (R00771, EC 5.3.1.9). Catalysed by glucose-6-phosphate isomerase: R615_02595.
- D-Fructose => D-Fructose 6-phosphate. ATP + D-Fructose <=> ADP + D-Fructose 6-phosphate (R00760, EC 2.7.1.4). Catalysed by fructokinase: R615_13920.
- Sucrose <=> D-Fructose + D-Glucose 1-phosphate. Sucrose + Orthophosphate <=> D-Fructose + D-Glucose 1-phosphate (R00803, EC 2.4.1.7). Catalysed by sucrose phosphorylase: R615_07100.

The pathway described above: Starch and sucrose metabolism - Thalassolituus oleivorans R6-15
KEGG pathway tor00500
Class: Metabolism > Carbohydrate metabolism
